phaeogem Ectocarpus sp2 MALE: xyloglucan degradation II (exoglucanase)
Organism: Ectocarpus
3 reactions and 4 genes.

1. xyloglucan XXLG oligosaccharide β-galactosidase (RXN-12398)
   XXLG xyloglucan oligosaccharide + H2O -> XXXG xyloglucan oligosaccharide + Galactose  (cytosol)
   Genes: (Ecto_sp2_M_contig69_13885_1 and Ecto_sp2_M_contig12040_1550_1) or (Ecto_sp2_M_contig5000_11406_1) or (Ecto_sp2_M_contig469_10924_1) or (Ecto_sp2_M_contig69_13885_1) or (Ecto_sp2_M_contig12040_1550_1)

2. xyloglucan XLXG oligosaccharide β-galactosidase (RXN-12399)
   XLXG xyloglucan oligosaccharide + H2O -> XXXG xyloglucan oligosaccharide + Galactose  (cytosol)
   Genes: (Ecto_sp2_M_contig69_13885_1) or (Ecto_sp2_M_contig469_10924_1) or (Ecto_sp2_M_contig5000_11406_1) or (Ecto_sp2_M_contig69_13885_1 and Ecto_sp2_M_contig12040_1550_1) or (Ecto_sp2_M_contig12040_1550_1)

3. xyloglucan XLLG oligosaccharide β-galactosidase (RXN-12400)
   XLLG xyloglucan oligosaccharide + 2 H2O -> XXXG xyloglucan oligosaccharide + 2 Galactose  (cytosol)
   Genes: (Ecto_sp2_M_contig5000_11406_1) or (Ecto_sp2_M_contig69_13885_1) or (Ecto_sp2_M_contig12040_1550_1) or (Ecto_sp2_M_contig69_13885_1 and Ecto_sp2_M_contig12040_1550_1) or (Ecto_sp2_M_contig469_10924_1)

Genes: Ecto_sp2_M_contig69_13885_1, Ecto_sp2_M_contig12040_1550_1, Ecto_sp2_M_contig5000_11406_1, Ecto_sp2_M_contig469_10924_1